filtered-Reactions.tbl (DriesClose/Validation-PaRMMoSaHN): PWY-8425
Organism: an organism or community that the file does not name
11 reactions and 5 genes.

1. Acetyl-CoA:acetyl-CoA C-acetyltransferase, EC 2.3.1.16, 2.3.1.9
   2 Acetyl-CoA <=> CoA + Acetoacetyl-CoA  (cytosol)
   Genes: HFBJIN_02335 or HFBJIN_18645

2. (R)-3-Hydroxybutanoyl-CoA:NADP+ oxidoreductase, EC 1.1.1.36
   H+ + NADPH + Acetoacetyl-CoA => NADP + (R)-3-Hydroxybutanoyl-CoA  (cytosol)
   Genes: HFBJIN_05825 or HFBJIN_19930

3. (S)-3-Hydroxybutanoyl-CoA:NADP+ oxidoreductase, EC 1.1.1.157
   2 H+ + NADPH + Acetoacetyl-CoA => NADP + 3-Hydroxybutanoyl-CoA  (cytosol)
   Genes: HFBJIN_01740 or HFBJIN_05825 or HFBJIN_19930

4. 3_Hydroxybutyryl_CoA_reductase, EC 1.1.1.36
   NAD + M_3_Hydroxybutyryl_CoA <=> 2 H+ + NADH + Acetoacetyl-CoA  (cytosol)
   Genes: HFBJIN_05825 or HFBJIN_19930

5. butanoyl-CoA:acetyl-CoA C-butanoyltransferase, EC 2.3.1.9, 2.3.1.16
   Acetyl-CoA + Butyryl-CoA <=> CoA + 3-Oxohexanoyl-CoA  (cytosol)
   Genes: HFBJIN_02335 or HFBJIN_18645

6. (3R)-3-Hydroxyacyl-CoA:NADP+ oxidoreductase, EC 1.1.1.36
   H+ + NADPH + 3-Oxohexanoyl-CoA <=> NADP + (R)-Hydroxyhexanoyl-CoA  (cytosol)
   Genes: HFBJIN_05825 or HFBJIN_19930

7. (3R)-3-Hydroxyacyl-CoA:NADP+ oxidoreductase, EC 1.1.1.36
   NADP + (R)-3-Hydroxyacyl-CoA <=> H+ + NADPH + 3-Oxoacyl-CoA  (cytosol)
   Genes: HFBJIN_05825 or HFBJIN_19930

8. (3R)-3-Hydroxyacyl-CoA:NADP+ oxidoreductase, EC 1.1.1.36
   H+ + NADPH + 3-Oxodecanoyl-CoA <=> NADP + (R)-Hydroxydecanoyl-CoA  (cytosol)
   Genes: HFBJIN_05825 or HFBJIN_19930

9. (R)-Hydroxyacyl-CoA:NADP oxidoreductase, EC 1.1.1.36
   H+ + NADPH + 3-Oxododecanoyl-CoA <=> NADP + (R)-3-Hydroxydodecanoyl-CoA  (cytosol)
   Genes: HFBJIN_05825 or HFBJIN_19930

10. (3R)-3-Hydroxyacyl-CoA:NADP+ oxidoreductase, EC 1.1.1.36
   H+ + NADPH + 3-Oxotetradecanoyl-CoA <=> NADP + (R)-3-hydroxytetradecanoyl-coa  (cytosol)
   Genes: HFBJIN_05825 or HFBJIN_19930

11. (3R)-3-Hydroxyacyl-CoA:NADP+ oxidoreductase, EC 1.1.1.36
   H+ + NADPH + 3-Oxooctanoyl-CoA <=> NADP + (R)-Hydroxyoctanoyl-CoA  (cytosol)
   Genes: HFBJIN_05825 or HFBJIN_19930